De Novo Triacylglycerol Biosynthesis TG(a-21:0/17:0/8:0) (SMP0038051, PW038955)

Organism: Homo sapiens
Category: Metabolic

Description
A triglyceride (TG, triacylglycerol, TAG, or triacylglyceride) is an ester derived from glycerol and three fatty acids. Triglycerides are the main constituents of body fat in humans and other animals, as well as vegetable fat. They are also present in the blood to enable the bidirectional transference of adipose fat and blood glucose from the liver, and are a major component of human skin oils. (Wikipedia) De novo biosynthesis of triglycerides is also known as the phosphatidic acid pathway, and it is mainly associated with the liver and adipose tissue. All membrane-localized enzymes are coloured dark green in the image. First, dihydroxyacetone phosphate (or glycerone phosphate) from glycolysis is used by the cytosolic enzyme glycerol-3-phosphate dehydrogenase [NAD(+)] to synthesize sn-glycerol 3-phosphate. Second, the mitochondrial outer membrane enzyme glycerol-3-phosphate acyltransferase esterifies an acyl-group to the sn-1 position of sn-glycerol 3-phosphate to form 1-acyl-sn-glycerol 3-phosphate (lysophosphatidic acid or LPA). The next three steps are localized to the endoplasmic reticulum membrane. The enzyme 1-acyl-sn-glycerol-3-phosphate acyltransferase converts LPA into phosphatidic acid (1,2-diacyl-sn-glycerol 3-phosphate) by esterifying an acyl-group to the sn-2 position of the glycerol backbone. Next, magnesium-dependent phosphatidate phosphatase catalyzes the conversion of phosphatidic acid into diacylglycerol. Last, the enzyme diacylglycerol O-acyltransferase synthesizes triacylglycerol from diacylglycerol and a fatty acyl-CoA.

Proteins
Glycerol-3-phosphate acyltransferase 1, mitochondrial (GPAM, Q9HCL2); Glycerol-3-phosphate dehydrogenase [NAD(+)], cytoplasmic (GPD1, P21695); 1-acyl-sn-glycerol-3-phosphate acyltransferase alpha (AGPAT1, Q99943); Diacylglycerol O-acyltransferase 1 (DGAT1, O75907); Phosphatidate phosphatase LPIN1 (LPIN1, Q14693)

Metabolites
Anteisoheneicosanoyl-CoA; Coenzyme A; DG(a-21:0/17:0/0:0); Dihydroxyacetone phosphate; Glycerol 3-phosphate; Heptadecanoyl-CoA; Hydrogen Ion; LPA(a-21:0/0:0); NAD; NADH; Octanoyl-CoA; PA(a-21:0/17:0); Phosphate; TG(a-21:0/17:0/8:0); Water

Reactions and transport
1. NADH + Dihydroxyacetone phosphate + Hydrogen Ion => NAD + Glycerol 3-phosphate; catalysed by Glycerol-3-phosphate dehydrogenase [NAD(+)], cytoplasmic (GPD1)
2. Anteisoheneicosanoyl-CoA + Glycerol 3-phosphate => Coenzyme A + LPA(a-21:0/0:0); catalysed by Glycerol-3-phosphate acyltransferase 1, mitochondrial (GPAM)
3. Heptadecanoyl-CoA + LPA(a-21:0/0:0) => Coenzyme A + PA(a-21:0/17:0); catalysed by 1-acyl-sn-glycerol-3-phosphate acyltransferase alpha (AGPAT1)
4. Water + PA(a-21:0/17:0) => DG(a-21:0/17:0/0:0) + Phosphate; catalysed by Phosphatidate phosphatase LPIN1 (LPIN1)
5. DG(a-21:0/17:0/0:0) + Octanoyl-CoA => TG(a-21:0/17:0/8:0) + Coenzyme A; catalysed by Diacylglycerol O-acyltransferase 1 (DGAT1)

Linked pathways
Glycolysis via Dihydroxyacetone phosphate

References
PMID 18238778, PMID 21873652, PMID 16214399, PMID 8944226, PMID 24549054, PMID 7772607, PMID 14702039, PMID 17974005